Biosynthesis of secondary metabolites - Rhizorhabdus wittichii RW1 (part 2 of 3)
KEGG pathway swi01110
Organism: Rhizorhabdus wittichii RW1 (Prokaryotes > Bacteria > Alphaproteobacteria > Rhizorhabdus)
Derived from the reference map by orthology, which does not show that the pathway is active here.

Heme biosynthesis, plants and bacteria, glutamate => heme (module M00121, partly present):
(8) Coproporphyrinogen III <=> Protoporphyrinogen IX. Coproporphyrinogen III + Oxygen <=> Protoporphyrinogen IX + 2 CO2 + 2 H2O (R03220, EC 1.3.3.3). Catalysed by coproporphyrinogen III oxidase: Swit_1398.
(9) Protoporphyrinogen IX => Protoporphyrin. Protoporphyrinogen IX + 3 Acceptor <=> Protoporphyrin + 3 Reduced acceptor (R12605, EC 1.3.99.-). Catalysed by protoporphyrinogen IX oxidase: Swit_2834.
(10) Protoporphyrin <=> Heme. Protoporphyrin + Fe2+ <=> Heme + 2 H+ (R00310, EC 4.98.1.1). Catalysed by protoporphyrin/coproporphyrin ferrochelatase: Swit_4598.

Ornithine-ammonia cycle (module M00978, partly present):
(1) Ammonia <=> L-Glutamine. ATP + L-Glutamate + Ammonia <=> ADP + Orthophosphate + L-Glutamine (R00253, EC 6.3.1.2). Catalysed by glutamine synthetase: Swit_1667, Swit_4831.
(2) L-Glutamine <=> Carbamoyl phosphate. 2 ATP + L-Glutamine + HCO3- + H2O <=> 2 ADP + Orthophosphate + L-Glutamate + Carbamoyl phosphate (R00575, EC 6.3.5.5). Catalysed by carbamoyl-phosphate synthase large subunit: Swit_0438; carbamoyl-phosphate synthase small subunit: Swit_0435.
(3) Carbamoyl phosphate <=> L-Citrulline. Carbamoyl phosphate + L-Ornithine <=> Orthophosphate + L-Citrulline (R01398, EC 2.1.3.3). Catalysed by ornithine carbamoyltransferase: Swit_1408.
(4) L-Citrulline <=> N-(L-Arginino)succinate. ATP + L-Citrulline + L-Aspartate <=> AMP + Diphosphate + N-(L-Arginino)succinate (R01954, EC 6.3.4.5). Catalysed by argininosuccinate synthase: Swit_2970.
(5) N-(L-Arginino)succinate <=> L-Arginine. N-(L-Arginino)succinate <=> Fumarate + L-Arginine (R01086, EC 4.3.2.1). Catalysed by argininosuccinate lyase: Swit_2864.
(6) L-Arginine <=> CO2 + Ammonia. Reaction R13308. No gene is listed for this step.

Pantothenate biosynthesis, valine/L-aspartate => pantothenate (module M00119, partly present):
(1) L-Valine <=> 3-Methyl-2-oxobutanoic acid. Reaction R01214 (Swit_0778, Swit_4079), as in step 5 of module M00019.
(2) 3-Methyl-2-oxobutanoic acid <=> 2-Dehydropantoate. 5,10-Methylenetetrahydrofolate + 3-Methyl-2-oxobutanoic acid + H2O <=> Tetrahydrofolate + 2-Dehydropantoate (R01226, EC 2.1.2.11). Catalysed by 3-methyl-2-oxobutanoate hydroxymethyltransferase: Swit_3123.
(3) 2-Dehydropantoate <=> (R)-Pantoate. (R)-Pantoate + NADP+ <=> 2-Dehydropantoate + NADPH + H+ (R02472, EC 1.1.1.169). Catalysed by 2-dehydropantoate 2-reductase: Swit_2699, Swit_4927.
(4) New starting compound: L-Aspartate <=> beta-Alanine. Reaction R00489. No gene is listed for this step.
(5) (R)-Pantoate + beta-Alanine <=> Pantothenate. ATP + (R)-Pantoate + beta-Alanine <=> AMP + Diphosphate + Pantothenate (R02473, EC 6.3.2.1). Catalysed by pantoate--beta-alanine ligase: Swit_2788.

C10-C20 isoprenoid biosynthesis, bacteria (module M00364, partly present):
(1) Dimethylallyl diphosphate + Isopentenyl diphosphate <=> Geranyl diphosphate. Dimethylallyl diphosphate + Isopentenyl diphosphate <=> Diphosphate + Geranyl diphosphate (R01658, EC 2.5.1.1). Catalysed by farnesyl diphosphate synthase: Swit_0022.
(2) Geranyl diphosphate + Isopentenyl diphosphate <=> trans,trans-Farnesyl diphosphate. Geranyl diphosphate + Isopentenyl diphosphate <=> Diphosphate + trans,trans-Farnesyl diphosphate (R02003, EC 2.5.1.10). Catalysed by farnesyl diphosphate synthase: Swit_0022.
(3) trans,trans-Farnesyl diphosphate + Isopentenyl diphosphate <=> Geranylgeranyl diphosphate. Reaction R02061. No gene is listed for this step.

Zeaxanthin biosynthesis, lycopene => beta-carotene => zeaxanthin (module M01045, partly present):
(1) Lycopene <=> gamma-Carotene (R05341, EC 5.5.1.19). Catalysed by lycopene beta-cyclase: Swit_3200.
(2) gamma-Carotene <=> beta-Carotene (R03824, EC 5.5.1.19). Catalysed by lycopene beta-cyclase: Swit_3200.
(3) beta-Carotene <=> beta-Cryptoxanthin. Reaction R07558. No gene is listed for this step.
(4) beta-Cryptoxanthin <=> Zeaxanthin. Reaction R07559. No gene is listed for this step.

Further reactions:
- 3-Oxo-OPC8-CoA <=> OPC6-CoA. OPC6-CoA + Acetyl-CoA <=> CoA + 3-Oxo-OPC8-CoA (R07891, EC 2.3.1.16). Catalysed by acetyl-CoA acyltransferase: Swit_1006, Swit_3630, Swit_3636, Swit_2000, Swit_3795.
- 3-Oxo-OPC6-CoA <=> OPC4-CoA. OPC4-CoA + Acetyl-CoA <=> CoA + 3-Oxo-OPC6-CoA (R07895, EC 2.3.1.16). Catalysed by acetyl-CoA acyltransferase: Swit_1006, Swit_3630, Swit_3636, Swit_2000, Swit_3795.
- 3-Oxo-OPC4-CoA <=> (+)-7-Isojasmonic acid CoA. (+)-7-Isojasmonic acid CoA + Acetyl-CoA <=> CoA + 3-Oxo-OPC4-CoA (R07899, EC 2.3.1.16). Catalysed by acetyl-CoA acyltransferase: Swit_1006, Swit_3630, Swit_3636, Swit_2000, Swit_3795.
- Geranylgeranyl diphosphate <=> Prephytoene diphosphate. 2 Geranylgeranyl diphosphate <=> Diphosphate + Prephytoene diphosphate (R02065, EC 2.5.1.32). Catalysed by 15-cis-phytoene synthase: Swit_1227.
- Prephytoene diphosphate <=> 15-cis-Phytoene. Prephytoene diphosphate <=> Diphosphate + 15-cis-Phytoene (R04218, EC 2.5.1.32). Catalysed by 15-cis-phytoene synthase: Swit_1227.
- Acetyl-CoA <=> Acetoacetyl-CoA. 2 Acetyl-CoA <=> CoA + Acetoacetyl-CoA (R00238, EC 2.3.1.16, 2.3.1.9). Catalysed by acetyl-CoA C-acetyltransferase: Swit_0345, Swit_0632, Swit_1006, Swit_1771, Swit_1855, Swit_2893, Swit_3602, Swit_3630, Swit_3636, Swit_5309; acetyl-CoA acyltransferase: Swit_1006, Swit_3630, Swit_3636, Swit_2000, Swit_3795.
- Acetoacetyl-CoA + Acetyl-CoA <=> (S)-3-Hydroxy-3-methylglutaryl-CoA. (S)-3-Hydroxy-3-methylglutaryl-CoA + CoA <=> Acetyl-CoA + H2O + Acetoacetyl-CoA (R01978, EC 2.3.3.10). Catalysed by hydroxymethylglutaryl-CoA synthase: Swit_1856.
- trans-Anhydromevalonate 5-phosphate <=> Isopentenyl phosphate. trans-Anhydromevalonate 5-phosphate <=> Isopentenyl phosphate + CO2 (R12895, EC 4.1.1.126). Catalysed by flavin prenyltransferase: Swit_0901, Swit_1595.
- (5S,6S)-6-Amino-5-hydroxycyclohexa-1,3-diene-1-carboxylate <=> (1R,6S)-6-Amino-5-oxocyclohex-2-ene-1-carboxylate (R09707, EC 5.3.3.17). Catalysed by trans-2,3-dihydro-3-hydroxyanthranilate isomerase: Swit_2006.
- 5-Methylphenazine-1-carboxylate <=> Pyocyanine. 5-Methylphenazine-1-carboxylate + NADH + Oxygen <=> Pyocyanine + NAD+ + CO2 + H2O (R11346, EC 1.14.13.218). Catalysed by 5-methylphenazine-1-carboxylate 1-monooxygenase: Swit_3061.
- 2-Phosphoglycolate <=> Glycolate. 2-Phosphoglycolate + H2O <=> Glycolate + Orthophosphate (R01334, EC 3.1.3.18). Catalysed by phosphoglycolate phosphatase: Swit_2711, Swit_4555.
- Glycolate + Oxygen <=> Glyoxylate + Hydrogen peroxide (R00475, EC 1.1.3.15). Catalysed by glycolate dehydrogenase FAD-linked subunit: Swit_0991; glycolate dehydrogenase FAD-binding subunit: Swit_0992; glycolate dehydrogenase iron-sulfur subunit: Swit_0993.
- Hydrogen peroxide <=> Oxygen. 2 Hydrogen peroxide <=> Oxygen + 2 H2O (R00009, EC 1.11.1.6). Catalysed by catalase: Swit_0269, Swit_3730, Swit_5248.
- Glycine <=> L-Serine. 5,10-Methylenetetrahydrofolate + Glycine + H2O <=> Tetrahydrofolate + L-Serine (R00945, EC 2.1.2.1). Catalysed by glycine hydroxymethyltransferase: Swit_1131.
- Hydroxypyruvate <=> D-Glycerate. D-Glycerate + NAD+ <=> Hydroxypyruvate + NADH + H+ (R01388, EC 1.1.1.26). Catalysed by glyoxylate reductase: Swit_4583.
- D-Glycerate <=> 3-Phospho-D-glycerate. ATP + D-Glycerate <=> ADP + 3-Phospho-D-glycerate (R01514, EC 2.7.1.31). Catalysed by D-glycerate 3-kinase: Swit_1871.
- Glycine <=> Ammonia. Glycine + Tetrahydrofolate + NAD+ <=> 5,10-Methylenetetrahydrofolate + Ammonia + CO2 + NADH + H+ (R01221, EC 1.4.1.27). Catalysed by glycine cleavage system P protein (glycine dehydrogenase) subunit 1: Swit_2696; glycine cleavage system P protein (glycine dehydrogenase) subunit 2: Swit_2697; dihydrolipoyl dehydrogenase: Swit_0779, Swit_1296, Swit_1365, Swit_5151; glycine cleavage system T protein (aminomethyltransferase): Swit_2694; glycine cleavage system H protein: Swit_2695.
- Demethylmenaquinol <=> Menaquinol. Demethylmenaquinol + S-Adenosyl-L-methionine <=> Menaquinol + S-Adenosyl-L-homocysteine (R09736, EC 2.1.1.163). Catalysed by demethylmenaquinone methyltransferase / 2-methoxy-6-polyprenyl-1,4-benzoquinol methylase: Swit_4884.
- D-Fructose 6-phosphate <=> D-Mannose 6-phosphate. D-Mannose 6-phosphate <=> D-Fructose 6-phosphate (R00772, EC 5.3.1.8). Catalysed by mannose-6-phosphate isomerase: Swit_4499.
- D-Mannose 6-phosphate <=> D-Mannose 1-phosphate (R01818, EC 5.4.2.8). Catalysed by phosphomannomutase: Swit_2791.
- D-Mannose 1-phosphate <=> GDP-mannose. GTP + D-Mannose 1-phosphate <=> Diphosphate + GDP-mannose (R00885, EC 2.7.7.13). Catalysed by mannose-1-phosphate guanylyltransferase: Swit_3438.
- Glycine <=> 5-Aminolevulinate. Succinyl-CoA + Glycine <=> 5-Aminolevulinate + CoA + CO2 (R00830, EC 2.3.1.37). Catalysed by 5-aminolevulinate synthase: Swit_3823.
- Uroporphyrinogen III <=> Precorrin 2. 2 S-Adenosyl-L-methionine + Uroporphyrinogen III <=> 2 S-Adenosyl-L-homocysteine + Precorrin 2 (R03194, EC 2.1.1.107). Catalysed by uroporphyrin-III C-methyltransferase: Swit_1710, Swit_4060.
- Anthraniloyl-CoA <=> 2-Methylquinolin-4-ol. Anthraniloyl-CoA + 2 Malonyl-CoA <=> 2-Methylquinolin-4-ol + 3 CO2 + 3 CoA (R12049, EC 2.3.1.-). Catalysed by acyl carrier protein: Swit_0088, Swit_3899, Swit_4028, Swit_5387.
- Indoleglycerol phosphate <=> Indole. Indoleglycerol phosphate <=> Indole + D-Glyceraldehyde 3-phosphate (R02340, EC 4.2.1.20). Catalysed by tryptophan synthase alpha chain: Swit_2727; tryptophan synthase beta chain: Swit_2726.
- L-Methionine <=> S-Adenosyl-L-methionine. Orthophosphate + Diphosphate + S-Adenosyl-L-methionine <=> ATP + L-Methionine + H2O (R00177, EC 2.5.1.6). Catalysed by S-adenosylmethionine synthetase: Swit_3373.
- delta-Carotene <=> alpha-Carotene (R06962, EC 5.5.1.19). Catalysed by lycopene beta-cyclase: Swit_3200.
- L-Arogenate <=> L-Phenylalanine. L-Arogenate <=> L-Phenylalanine + H2O + CO2 (R00691, EC 4.2.1.51). Catalysed by prephenate dehydratase: Swit_4688.
- L-Glutamate + L-Cysteine => gamma-L-Glutamyl-L-cysteine. ATP + L-Glutamate + L-Cysteine <=> ADP + Orthophosphate + gamma-L-Glutamyl-L-cysteine (R00894, EC 6.3.2.2). Catalysed by glutamate---cysteine ligase: Swit_2364.
- L-Histidine => Hercynine. L-Histidine + 3 S-Adenosyl-L-methionine + H+ <=> Hercynine + 3 S-Adenosyl-L-homocysteine (R01169, EC 2.1.1.44). Catalysed by L-histidine Nalpha-methyltransferase: Swit_0784.
- trans,trans-Farnesyl diphosphate <=> di-trans,poly-cis-Undecaprenyl diphosphate. trans,trans-Farnesyl diphosphate + 8 Isopentenyl diphosphate <=> di-trans,poly-cis-Undecaprenyl diphosphate + 8 Diphosphate (R06447, EC 2.5.1.31). Catalysed by undecaprenyl diphosphate synthase: Swit_0464.
- trans,trans-Farnesyl diphosphate <=> all-trans-Octaprenyl diphosphate. trans,trans-Farnesyl diphosphate + 5 Isopentenyl diphosphate <=> all-trans-Octaprenyl diphosphate + 5 Diphosphate (R09248, EC 2.5.1.90). Catalysed by octaprenyl-diphosphate synthase: Swit_3448.
- Acyl-carrier protein + Malonyl-CoA <=> Malonyl-[acyl-carrier protein]. Malonyl-CoA + Acyl-carrier protein <=> CoA + Malonyl-[acyl-carrier protein] (R01626, EC 2.3.1.39). Catalysed by [acyl-carrier-protein] S-malonyltransferase: Swit_0086, Swit_4292.
- Acetyl-CoA <=> Malonyl-CoA. ATP + Acetyl-CoA + HCO3- <=> ADP + Orthophosphate + Malonyl-CoA (R00742, EC 6.4.1.2). Catalysed by acetyl-CoA carboxylase, biotin carboxylase subunit: Swit_4698; acetyl-CoA carboxylase carboxyl transferase subunit alpha: Swit_0618; acetyl-CoA carboxylase carboxyl transferase subunit beta: Swit_2728; acetyl-CoA carboxylase biotin carboxyl carrier protein: Swit_4699.
- Acetaldehyde <=> Acetate. Acetaldehyde + NAD+ + H2O <=> Acetate + NADH + H+ (R00710, EC 1.2.1.3). Catalysed by aldehyde dehydrogenase (NAD+): Swit_0382, Swit_1000, Swit_1545, Swit_1618, Swit_1979, Swit_4298.
- Acetate <=> Acetyl-CoA. ATP + Acetate + CoA <=> AMP + Diphosphate + Acetyl-CoA (R00235, EC 6.2.1.1). Catalysed by acetyl-CoA synthetase: Swit_0669, Swit_0688, Swit_3479.
- Propanoyl-CoA + Acetyl-CoA <=> 2-Methylacetoacetyl-CoA. Propanoyl-CoA + Acetyl-CoA <=> CoA + 2-Methylacetoacetyl-CoA (R00927, EC 2.3.1.16). Catalysed by acetyl-CoA acyltransferase: Swit_1006, Swit_3630, Swit_3636, Swit_2000, Swit_3795.
- Acetaldehyde <=> Acetate. Acetaldehyde + NADP+ + H2O <=> Acetate + NADPH + H+ (R00711, EC 1.2.1.-). Catalysed by aldehyde dehydrogenase: Swit_0703.
- Malonyl-CoA <=> Dodecanoyl-[acyl-carrier protein]. Malonyl-CoA + Acetyl-CoA <=> Dodecanoyl-[acyl-carrier protein] (R11671). Catalysed by 3-oxoacyl-[acyl-carrier protein] reductase: Swit_0087, Swit_0300, Swit_0331, Swit_0740, Swit_1314, Swit_1426, Swit_1570, Swit_1607, Swit_1658, Swit_1666, Swit_1669, Swit_1837, Swit_1854, Swit_3284, Swit_3287, Swit_3634, Swit_4190, Swit_4910; enoyl-[acyl-carrier protein] reductase I: Swit_4769; [acyl-carrier-protein] S-malonyltransferase: Swit_0086, Swit_4292.
- 4-Hydroxybenzoyl-CoA <=> 4-Hydroxybenzoate. 4-Hydroxybenzoyl-CoA + H2O <=> 4-Hydroxybenzoate + CoA (R01301, EC 3.1.2.23). Catalysed by 4-hydroxybenzoyl-CoA thioesterase: Swit_0821.
- L-Aspartate <=> Oxaloacetate. L-Aspartate + 2-Oxoglutarate <=> Oxaloacetate + L-Glutamate (R00355, EC 2.6.1.1). Catalysed by aspartate aminotransferase: Swit_3551, Swit_4172.
- Oxaloacetate <=> Phosphoenolpyruvate. ATP + Oxaloacetate <=> ADP + Phosphoenolpyruvate + CO2 (R00341, EC 4.1.1.49). Catalysed by phosphoenolpyruvate carboxykinase (ATP): Swit_0403, Swit_5391.
- Pyruvate <=> Phosphoenolpyruvate. ATP + Pyruvate <=> ADP + Phosphoenolpyruvate (R00200, EC 2.7.1.40). Catalysed by pyruvate kinase: Swit_3121.
- Pyruvate <=> Acetyl-CoA. Pyruvate + CoA + NAD+ <=> Acetyl-CoA + CO2 + NADH + H+ (R00209, EC 1.2.1.104). Catalysed by pyruvate dehydrogenase E1 component subunit alpha: Swit_1224, Swit_5154; pyruvate dehydrogenase E1 component subunit beta: Swit_1225, Swit_5153; pyruvate dehydrogenase E1 component: Swit_1166; dihydrolipoyl dehydrogenase: Swit_0779, Swit_1296, Swit_1365, Swit_5151; pyruvate dehydrogenase E2 component (dihydrolipoyllysine-residue acetyltransferase): Swit_1038, Swit_1367, Swit_2268, Swit_5152.
- Pyruvate <=> Acetyl-CoA. 2 Reduced ferredoxin + Acetyl-CoA + CO2 + 2 H+ <=> 2 Oxidized ferredoxin + Pyruvate + CoA (R01196, EC 1.2.7.11). Catalysed by 2-oxoglutarate/2-oxoacid ferredoxin oxidoreductase subunit alpha: Swit_3236; 2-oxoglutarate/2-oxoacid ferredoxin oxidoreductase subunit beta: Swit_3237.
- Oxaloacetate <=> Phosphoenolpyruvate. GTP + Oxaloacetate <=> GDP + Phosphoenolpyruvate + CO2 (R00431, EC 4.1.1.32). Catalysed by phosphoenolpyruvate carboxykinase (GTP): Swit_5171.
- Oxaloacetate <=> Phosphoenolpyruvate. ITP + Oxaloacetate <=> IDP + Phosphoenolpyruvate + CO2 (R00726, EC 4.1.1.32). Catalysed by phosphoenolpyruvate carboxykinase (GTP): Swit_5171.
- 4-Coumarate <=> 4-Hydroxystyrene. 4-Coumarate <=> 4-Hydroxystyrene + CO2 (R02952, EC 4.1.1.102). Catalysed by flavin prenyltransferase: Swit_0901, Swit_1595.
- (S)-4-Hydroxymandelate <=> 4-Hydroxyphenylglyoxylate. (S)-4-Hydroxymandelate + Oxygen <=> 4-Hydroxyphenylglyoxylate + Hydrogen peroxide (R06633, EC 1.1.3.46). Catalysed by 4-hydroxymandelate oxidase: Swit_4251.
- L-Tyrosine <=> 3-(4-Hydroxyphenyl)pyruvate. L-Tyrosine + 2-Oxoglutarate <=> 3-(4-Hydroxyphenyl)pyruvate + L-Glutamate (R00734, EC 2.6.1.1, 2.6.1.57, 2.6.1.9). Catalysed by aspartate aminotransferase: Swit_3551, Swit_4172; histidinol-phosphate aminotransferase: Swit_1690, Swit_3006, Swit_4299; aromatic-amino-acid transaminase: Swit_0763, Swit_2700, Swit_4192.
- all-trans-Neurosporene <=> beta-Zeacarotene (R04801, EC 5.5.1.19). Catalysed by lycopene beta-cyclase: Swit_3200.
- Dimethylallyl diphosphate <=> tRNA containing 6-isopentenyladenosine. Dimethylallyl diphosphate + tRNA adenine <=> Diphosphate + tRNA containing 6-isopentenyladenosine (R01122, EC 2.5.1.75). Catalysed by tRNA dimethylallyltransferase: Swit_0608.
- Dimethylallyl diphosphate <=> 1-Hydroxy-2-methyl-2-butenyl 4-diphosphate. Dimethylallyl diphosphate + 2 Oxidized ferredoxin + H2O <=> 1-Hydroxy-2-methyl-2-butenyl 4-diphosphate + 2 Reduced ferredoxin + 2 H+ (R08210, EC 1.17.7.4). Catalysed by 4-hydroxy-3-methylbut-2-en-1-yl diphosphate reductase: Swit_2692.
- Menaquinone <=> Menaquinol. Menaquinone + H+ + NADH <=> Menaquinol + NAD+ (R02964, EC 1.6.5.2). Catalysed by NAD(P)H dehydrogenase (quinone): Swit_2810.
- Phenazine-1-carboxylate <=> 1-Hydroxyphenazine. Phenazine-1-carboxylate + NADH + Oxygen + H+ <=> 1-Hydroxyphenazine + NAD+ + CO2 + H2O (R11578, EC 1.14.13.218). Catalysed by 5-methylphenazine-1-carboxylate 1-monooxygenase: Swit_3061.
- Isochorismate <=> Salicylate. Isochorismate <=> Salicylate + Pyruvate (R06602, EC 4.2.99.21). Catalysed by isochorismate pyruvate lyase: Swit_1139.
- Phylloquinol <=> Phylloquinone. Phylloquinone + NADH + H+ <=> Phylloquinol + NAD+ (R03816, EC 1.6.5.2). Catalysed by NAD(P)H dehydrogenase (quinone): Swit_2810.
- L-Valine <=> 3-Methyl-2-oxobutanoic acid. L-Valine + H2O + NAD+ <=> 3-Methyl-2-oxobutanoic acid + Ammonia + NADH + H+ (R01434, EC 1.4.1.9). Catalysed by leucine dehydrogenase: Swit_3986.
- L-Isoleucine <=> (S)-3-Methyl-2-oxopentanoic acid. L-Isoleucine + NAD+ + H2O <=> (S)-3-Methyl-2-oxopentanoic acid + Ammonia + NADH + H+ (R02196, EC 1.4.1.9). Catalysed by leucine dehydrogenase: Swit_3986.
- 2-Oxoglutarate <=> Succinyl-CoA. 2 Reduced ferredoxin + Succinyl-CoA + CO2 + 2 H+ <=> 2 Oxidized ferredoxin + 2-Oxoglutarate + CoA (R01197, EC 1.2.7.11, 1.2.7.3). Catalysed by 2-oxoglutarate/2-oxoacid ferredoxin oxidoreductase subunit alpha: Swit_3236; 2-oxoglutarate/2-oxoacid ferredoxin oxidoreductase subunit beta: Swit_3237.
- 2-Oxoglutarate <=> Succinyl-CoA. 2-Oxoglutarate + CoA + NAD+ <=> Succinyl-CoA + CO2 + NADH + H+ (R08549, EC 1.2.1.105). Catalysed by 2-oxoglutarate dehydrogenase E1 component: Swit_1298; dihydrolipoyl dehydrogenase: Swit_0779, Swit_1296, Swit_1365, Swit_5151; 2-oxoglutarate dehydrogenase E2 component (dihydrolipoamide succinyltransferase): Swit_0761, Swit_1297.
- L-Glutamate <=> 2-Oxoglutarate. 2 L-Glutamate + NADP+ <=> L-Glutamine + 2-Oxoglutarate + NADPH + H+ (R00114, EC 1.4.1.13). Catalysed by glutamate synthase (NADPH) large chain: Swit_0265, Swit_0657; glutamate synthase (NADPH) small chain: Swit_0264, Swit_0659.
- L-Glutamate <=> L-Glutamyl 5-phosphate. ATP + L-Glutamate <=> ADP + L-Glutamyl 5-phosphate (R00239, EC 2.7.2.11). Catalysed by glutamate 5-kinase: Swit_3896.
- L-Glutamate <=> N-Acetyl-L-glutamate. Acetyl-CoA + L-Glutamate <=> CoA + N-Acetyl-L-glutamate (R00259, EC 2.3.1.1). Catalysed by glutamate N-acetyltransferase / amino-acid N-acetyltransferase: Swit_2685.
- N-Acetyl-L-glutamate <=> N-Acetyl-L-glutamate 5-phosphate. ATP + N-Acetyl-L-glutamate <=> ADP + N-Acetyl-L-glutamate 5-phosphate (R02649, EC 2.7.2.8). Catalysed by acetylglutamate kinase: Swit_2910.
- Uroporphyrinogen I <=> Coproporphyrinogen I. Uroporphyrinogen I <=> Coproporphyrinogen I + 4 CO2 (R04972, EC 4.1.1.37). Catalysed by uroporphyrinogen decarboxylase: Swit_2833.
- Heme <=> Heme O. Heme + H2O + trans,trans-Farnesyl diphosphate <=> Heme O + Diphosphate (R07411, EC 2.5.1.141). Catalysed by heme o synthase: Swit_3877.
- Heme O <=> Heme A. Heme O + H2O + 2 Acceptor <=> Heme A + 2 Reduced acceptor (R07412, EC 1.17.99.9). Catalysed by heme a synthase: Swit_4596.
- 3-Phospho-D-glycerate <=> 3-Phospho-D-glyceroyl phosphate. ATP + 3-Phospho-D-glycerate <=> ADP + 3-Phospho-D-glyceroyl phosphate (R01512, EC 2.7.2.3). Catalysed by phosphoglycerate kinase: Swit_2604.
- 3-Phospho-D-glycerate <=> 3-Phosphonooxypyruvate. 3-Phospho-D-glycerate + NAD+ <=> 3-Phosphonooxypyruvate + NADH + H+ (R01513, EC 1.1.1.95). Catalysed by D-3-phosphoglycerate dehydrogenase / 2-oxoglutarate reductase: Swit_4685.
- L-Serine <=> Pyruvate. L-Serine <=> Pyruvate + Ammonia (R00220, EC 4.3.1.17, 4.3.1.19). Catalysed by L-serine dehydratase: Swit_3038, Swit_4357; threonine dehydratase: Swit_0497, Swit_0503, Swit_1588, Swit_2394; L-serine/L-threonine ammonia-lyase: Swit_4137.
- L-Serine <=> O-Phospho-L-serine. O-Phospho-L-serine + H2O <=> L-Serine + Orthophosphate (R00582, EC 3.1.3.3). Catalysed by phosphoserine phosphatase: Swit_0607.
- O-Phospho-L-serine <=> 3-Phosphonooxypyruvate. O-Phospho-L-serine + 2-Oxoglutarate <=> 3-Phosphonooxypyruvate + L-Glutamate (R04173, EC 2.6.1.52). Catalysed by phosphoserine aminotransferase: Swit_4686.
- L-Cystathionine <=> L-Homocysteine. L-Cystathionine + H2O <=> L-Homocysteine + Ammonia + Pyruvate (R01286, EC 4.4.1.13). Catalysed by cysteine-S-conjugate beta-lyase: Swit_2626, Swit_3776.
- L-Homocysteine <=> L-Methionine. 5-Methyltetrahydrofolate + L-Homocysteine <=> Tetrahydrofolate + L-Methionine (R00946, EC 2.1.1.13). Catalysed by 5-methyltetrahydrofolate--homocysteine methyltransferase: Swit_2399, Swit_2400.
- 2-(2'-Methylthio)ethylmalic acid <=> 3-(2'-Methylthio)ethylmalic acid (R08620, EC 4.2.1.170). Catalysed by 3-isopropylmalate/(R)-2-methylmalate dehydratase large subunit: Swit_2316, Swit_4327, Swit_4707.
- 2-Oxo-5-methylthiopentanoic acid <=> Homomethionine. 2-Oxo-5-methylthiopentanoic acid + L-Amino acid <=> Homomethionine + 2-Oxo acid (R08622, EC 2.6.1.-). Catalysed by branched-chain amino acid aminotransferase: Swit_0778, Swit_4079.
- L-Homocysteine <=> L-Methionine. 5-Methyltetrahydropteroyltri-L-glutamate + L-Homocysteine <=> Tetrahydropteroyltri-L-glutamate + L-Methionine (R04405, EC 2.1.1.14). Catalysed by 5-methyltetrahydropteroyltriglutamate--homocysteine methyltransferase: Swit_4786.
- 2-Phospho-D-glycerate <=> Phosphoenolpyruvate. 2-Phospho-D-glycerate <=> Phosphoenolpyruvate + H2O (R00658, EC 4.2.1.11). Catalysed by enolase 1/2/3: Swit_0446.
- 2-Phospho-D-glycerate <=> 3-Phospho-D-glycerate (R01518, EC 5.4.2.11). Catalysed by 2,3-bisphosphoglycerate-dependent phosphoglycerate mutase: Swit_3133; 2,3-bisphosphoglycerate-dependent phosphoglycerate mutase: Swit_5116.
- Ammonia <=> L-Glutamine. L-Glutamine + H2O <=> L-Glutamate + Ammonia (R00256, EC 3.5.1.2, 6.3.5.5). Catalysed by glutaminase: Swit_2796; carbamoyl-phosphate synthase large subunit: Swit_0438; carbamoyl-phosphate synthase small subunit: Swit_0435; phosphoribosylformylglycinamidine synthase subunit PurQ / glutaminase: Swit_0425.
- L-Proline <=> (S)-1-Pyrroline-5-carboxylate. L-Proline + NAD+ <=> (S)-1-Pyrroline-5-carboxylate + NADH + H+ (R01248, EC 1.5.1.2). Catalysed by pyrroline-5-carboxylate reductase: Swit_4472.
- L-Proline <=> (S)-1-Pyrroline-5-carboxylate. L-Proline + NADP+ <=> (S)-1-Pyrroline-5-carboxylate + NADPH + H+ (R01251, EC 1.5.1.2). Catalysed by pyrroline-5-carboxylate reductase: Swit_4472.
- L-Proline <=> (S)-1-Pyrroline-5-carboxylate. L-Proline + Quinone <=> (S)-1-Pyrroline-5-carboxylate + Hydroquinone (R01253, EC 1.5.5.2). Catalysed by RHH-type transcriptional regulator, proline utilization regulon repressor / proline dehydrogenase / delta 1-pyrroline-5-carboxylate dehydrogenase: Swit_1114.
- ATP + Glycerol <=> ADP + sn-Glycerol 3-phosphate (R00847, EC 2.7.1.30). Catalysed by glycerol kinase: Swit_4220.
- Links D-Glyceraldehyde and D-Glycerate. D-Glyceraldehyde + NAD+ + H2O <=> D-Glycerate + NADH + H+ (R01752, EC 1.2.1.3). Catalysed by aldehyde dehydrogenase (NAD+): Swit_0382, Swit_1000, Swit_1545, Swit_1618, Swit_1979, Swit_4298.
- CDP-diacylglycerol <=> Phosphatidylserine. CDP-diacylglycerol + L-Serine <=> CMP + Phosphatidylserine (R01800, EC 2.7.8.8). Catalysed by CDP-diacylglycerol---serine O-phosphatidyltransferase: Swit_0459.
- Phosphatidylserine <=> Phosphatidylethanolamine. Phosphatidylserine <=> Phosphatidylethanolamine + CO2 (R02055, EC 4.1.1.65). Catalysed by phosphatidylserine decarboxylase: Swit_0458.
- Phosphatidate <=> CDP-diacylglycerol. CTP + Phosphatidate <=> Diphosphate + CDP-diacylglycerol (R01799, EC 2.7.7.41). Catalysed by phosphatidate cytidylyltransferase: Swit_0465.
- Phosphatidate <=> 1-Acyl-sn-glycerol 3-phosphate. Phosphatidate + CoA <=> 1-Acyl-sn-glycerol 3-phosphate + Acyl-CoA (R02241, EC 2.3.1.51). Catalysed by 1-acyl-sn-glycerol-3-phosphate acyltransferase: Swit_3010.
- Phosphatidylethanolamine <=> Phosphatidyl-N-methylethanolamine. S-Adenosyl-L-methionine + Phosphatidylethanolamine <=> S-Adenosyl-L-homocysteine + Phosphatidyl-N-methylethanolamine (R02056, EC 2.1.1.17). Catalysed by phosphatidylethanolamine/phosphatidyl-N-methylethanolamine N-methyltransferase: Swit_3372.
